Desulfovibrio_8 (cgj-tang/MAMBO_MCMC_run): Pantothenate and CoA biosynthesis
Organism: an organism or community that the file does not name
10 reactions and 7 genes.
The model file names no subsystems; reactions are grouped by the subsystem or pathway that their identifiers have in BiGG, VMH, KEGG or MetaCyc, so a group may be only a fragment of its pathway.

1. ATP:pantothenate 4'-phosphotransferase (rxn12510_c0), EC 2.7.1.33
   ATP + PAN <=> ADP + 4-phosphopantothenate  (cytosol_0)
   Genes: kb|g.3574.peg.1884

2. phosphopantothenate-cysteine ligase (rxn09177_c0), EC 6.3.2.5
   CTP + L-Cysteine + 4-phosphopantothenate => PPi + CMP + (R)-4'-Phosphopantothenoyl-L-cysteine  (cytosol_0)
   Genes: kb|g.3574.peg.1632

3. N-[(R)-4'-Phosphopantothenoyl]-L-cysteine carboxy-lyase (rxn02341_c0), EC 4.1.1.36
   H+ + (R)-4'-Phosphopantothenoyl-L-cysteine => CO2 + Phosphopantetheine  (cytosol_0)
   Genes: (kb|g.3574.peg.1632) and (kb|g.3574.peg.1632)

4. ATP:pantetheine-4'-phosphate adenylyltransferase (rxn02175_c0), EC 2.7.7.3
   ATP + Phosphopantetheine <=> PPi + Dephospho-CoA  (cytosol_0)
   Genes: kb|g.3574.peg.216

5. 4 Phosphopantothenate L cysteine ligase (rxn12512_c0), EC 6.3.2.5, 6.3.2.51
   ATP + L-Cysteine + 4-phosphopantothenate => PPi + AMP + (R)-4'-Phosphopantothenoyl-L-cysteine  (cytosol_0)
   Genes: kb|g.3574.peg.1632

6. CoA:apo-[acyl-carrier-protein] pantetheinephosphotransferase (rxn06023_c0), EC 2.7.8.-, 2.7.8.7
   CoA + apo-ACP <=> Adenosine 3-5-bisphosphate + ACP  (cytosol_0)
   Genes: kb|g.3574.peg.2116

7. 2,3-Dihydroxy-3-methylbutanoate:NADP+ oxidoreductase (isomerizing) (rxn02186_c0), EC 1.1.1.86
   NADPH + H+ + ALCTT <=> NADP + 2,3-Dihydroxy-isovalerate  (cytosol_0)
   Genes: kb|g.3574.peg.517

8. 2,3-Dihydroxy-3-methylbutanoate hydro-lyase (rxn00898_c0), EC 4.2.1.9
   2,3-Dihydroxy-isovalerate => H2O + 3-Methyl-2-oxobutanoate  (cytosol_0)
   Genes: kb|g.3574.peg.1439

9. 5,10-Methylenetetrahydrofolate:3-methyl-2-oxobutanoate (rxn00912_c0), EC 2.1.2.11
   H2O + 3-Methyl-2-oxobutanoate + 5-10-Methylenetetrahydrofolate <=> Tetrahydrofolate + 2-Dehydropantoate  (cytosol_0)
   Genes: kb|g.3574.peg.2305

10. Pantoate NADP 2 oxidoreductase (rxn01790_c0), EC 1.1.1.169
   NADP + Pantoate <=> NADPH + H+ + 2-Dehydropantoate  (cytosol_0)
   Genes: kb|g.3574.peg.517

Genes: kb|g.3574.peg.1632, kb|g.3574.peg.1439, kb|g.3574.peg.1884, kb|g.3574.peg.2116, kb|g.3574.peg.517, kb|g.3574.peg.2305, kb|g.3574.peg.216